One subsystem of L_lactis_3A (DriesClose/Validation-PaRMMoSaHN), a genome-scale metabolic model of an organism or community that the file does not name: 7 reactions and 1 gene.

- Glycerol-3-phosphate + Menaquinone 7 -> Glycerone-phosphate + mql7 in the cytosol. glycerol-3-phosphate dehydrogenase (menaquinone 7) (EC 1.1.5.3), encoded by EABAIN_06695.
- Glycerol-3-phosphate + Ubiquinone-8 -> Glycerone-phosphate + Ubiquinol-8 in the cytosol. sn-glycerol 3-phosphate:ubiquinone-8 oxidoreductase (EC 1.1.5.3), encoded by EABAIN_06695.
- Glycerol-3-phosphate + Menaquinone 8 -> Glycerone-phosphate + Menaquinol 8 in the cytosol. glycerol-3-phosphate dehydrogenase (menaquinone-8) (EC 1.1.5.3), encoded by EABAIN_06695.
- Glycerol-3-phosphate + 2-Demethylmenaquinone 8 -> Glycerone-phosphate + 2-Demethylmenaquinol 8 in the cytosol. anaerobic glycerol-3-phosphate dehydrogenase (EC 1.1.5.3), encoded by EABAIN_06695.
- Glycerol-3-phosphate + methylmenaquinone 7 -> Glycerone-phosphate + methymenaquinol 7 in the cytosol. glycerol-3-phosphate dehydrogenase (methylmenaquinone 7) (EC 1.1.5.3), encoded by EABAIN_06695.
- Glycerol-3-phosphate + Q -> Glycerone-phosphate + QH2 in the cytosol. sn-glycerol 3-phosphate:ubiquinone oxidoreductase (EC 1.1.5.3), encoded by EABAIN_06695.
- Glycerol-3-phosphate + Chinone -> Glycerone-phosphate + Quinol in the cytosol. sn-glycerol 3-phosphate:quinone oxidoreductase (EC 1.1.5.3), encoded by EABAIN_06695.

Subsystem: nitrate reduction IX (dissimilatory)